One subsystem of Model Exported from COBRA Toolbox (emilpaulitz/PCM), a genome-scale metabolic model of an organism or community that the file does not name: 4 reactions and 13 genes.

1. (S)-malate:NAD+ oxidoreductase, EC 1.1.1.37
   Nicotinamide adenine dinucleotide + Malate <-> Nicotinamide adenine dinucleotide - reduced + Oxaloacetate + H+, proton  (chloroplast)
   Genes: LOC102586760 or LOC102594993 or LOC102598930

2. acetyl-CoA:oxaloacetate C-acetyltransferase (thioester-hydrolysing), EC 2.3.3.1, 2.3.3.3, 2.3.3.5, 2.3.3.16
   H2O, water + [FA0705] CoA 2:0 [Acetyl coenzyme A] + Oxaloacetate -> Coenzyme A + H+, proton + Citrate  (chloroplast)
   Genes: lcl_NW_006239212.1_prot_XP_006359150.1_26474 or lcl_NW_006239212.1_prot_XP_015169767.1_26475

3. citrate hydro-lyase (cis-aconitate-forming), EC 4.2.1.3
   Citrate <-> H2O, water + cis-Aconitate  (chloroplast)
   Genes: LOC102579951 or LOC102587698 or LOC102589351 or lcl_NW_006239064.1_prot_XP_006351962.1_17350 or lcl_NW_006239568.1_prot_XP_006366590.1_35710

4. 2-oxoglutarate:NAD+ 2-oxidoreductase (CoA-succinylating);, EC 1.2.1.105
   Nicotinamide adenine dinucleotide + Coenzyme A + alpha-Ketoglutarate, 2-Oxoglutarate -> Nicotinamide adenine dinucleotide - reduced + CO2, carbon dioxide + H+, proton + Succinyl-CoA  (chloroplast)
   Genes: lcl_NW_006238985.1_prot_XP_006344750.1_8381 or lcl_NW_006239128.1_prot_XP_006355704.1_22057 or lcl_NW_006239128.1_prot_XP_015167962.1_22058
   Note: Evidence and GPR from Uniprot or BRENDA

Subsystem: MetaCyc:TCA cycle II (plants and fungi)